oleate biosynthesis IV (anaerobic) in an organism or community that the file does not name
Subsystem of filtered-Reactions.tbl (DriesClose/Validation-PaRMMoSaHN), a genome-scale metabolic model of an organism or community that the file does not name. It holds 45 reactions and 6 genes.

1. Dodecanoyl-[acyl-carrier protein]:malonyl-CoA C-acyltransferase(decarboxylating, oxoacyl- and enoyl-reducing) (rxn05324_c0), EC 1.3.1.9
   H+ + NADH + (2E)-Dodecenoyl-[acp] => NAD + Dodecanoyl-ACP  (cytosol)
   Genes: MAHDIM_03195 or MAHDIM_04390

2. dodecanoyl-[acyl-carrier-protein]:malonyl-[acyl-carrier-protein] C-acyltransferase (decarboxylating) (rxn05345_c0), EC 2.3.1.180
   H+ + Dodecanoyl-ACP + Malonyl-acyl-carrierprotein- => CO2 + 3-oxotetradecanoyl-acp + ACP  (cytosol)
   Genes: MAHDIM_04390 or MAHDIM_04605 or MAHDIM_04625

3. (3R)-3-Hydroxybutanoyl-[acyl-carrier-protein] hydro-lyase (rxn05329_c0), EC 4.2.1.59, 4.2.1.58, 4.2.1.60, 4.2.1.61
   (R)-3-Hydroxybutanoyl-[acyl-carrier protein] => H2O + But-2-enoyl-[acyl-carrier protein]  (cytosol)
   Genes: MAHDIM_03190 or MAHDIM_04635

4. Butyryl-[acyl-carrier protein]:malonyl-CoA C-acyltransferase(decarboxylating, oxoacyl- and enoyl-reducing) (rxn05322_c0), EC 1.3.1.9
   H+ + NADH + But-2-enoyl-[acyl-carrier protein] => NAD + Butyryl-ACP  (cytosol)
   Genes: MAHDIM_03195 or MAHDIM_04390

5. butyryl-[acyl-carrier protein]:malonyl-[acyl-carrier-protein] C-acyltransferase (decarboxylating) (rxn05346_c0), EC 2.3.1.180
   H+ + Butyryl-ACP + Malonyl-acyl-carrierprotein- => CO2 + 3-Oxohexanoyl-[acp] + ACP  (cytosol)
   Genes: MAHDIM_04390 or MAHDIM_04605 or MAHDIM_04625

6. 3-hydroxyacyl-[acyl-carrier-protein] dehydratase (n-C4:0) (rxn07981_c0), EC 4.2.1.59, 4.2.1.58, 4.2.1.60, 4.2.1.61
   (R)-3-Hydroxyacyl-[acyl-carrier protein] <=> H2O + But-2-enoyl-[acyl-carrier protein]  (cytosol)
   Genes: MAHDIM_03190 or MAHDIM_04635

7. (3R)-3-Hydroxybutanoyl-[acyl-carrier-protein] hydro-lyase (rxn05330_c0), EC 4.2.1.59, 4.2.1.58, 4.2.1.60, 4.2.1.61
   D-3-Hydroxyhexanoyl-[acp] <=> H2O + (2E)-Hexenoyl-[acp]  (cytosol)
   Genes: MAHDIM_03190 or MAHDIM_04390 or MAHDIM_04635

8. Hexanoyl-[acyl-carrier protein]:malonyl-CoA C-acyltransferase(decarboxylating, oxoacyl- and enoyl-reducing) (rxn05326_c0), EC 1.3.1.9
   H+ + NADH + (2E)-Hexenoyl-[acp] => NAD + Hexanoyl-ACP  (cytosol)
   Genes: MAHDIM_03195 or MAHDIM_04390

9. hexanoyl-[acyl-carrier protein]:malonyl-[acyl-carrier-protein] C-acyltransferase (decarboxylating) (rxn05350_c0), EC 2.3.1.180
   H+ + Hexanoyl-ACP + Malonyl-acyl-carrierprotein- => CO2 + 3-oxooctanoyl-acp + ACP  (cytosol)
   Genes: MAHDIM_04390 or MAHDIM_04605 or MAHDIM_04625

10. (3R)-3-Hydroxypalmitoyl-[acyl-carrier-protein] hydro-lyase (rxn05332_c0), EC 4.2.1.59, 4.2.1.58, 4.2.1.60, 4.2.1.61
   R-3-hydroxypalmitoyl-acyl-carrierprotein- <=> H2O + (2E)-Hexadecenoyl-[acp]  (cytosol)
   Genes: MAHDIM_03190 or MAHDIM_04390 or MAHDIM_04635

11. Hexadecanoyl-[acyl-carrier protein]:malonyl-CoA C-acyltransferase(decarboxylating, oxoacyl- and enoyl-reducing) (rxn05328_c0), EC 1.3.1.9
   H+ + NADH + (2E)-Hexadecenoyl-[acp] => NAD + hexadecanoyl-acp  (cytosol)
   Genes: MAHDIM_03195 or MAHDIM_04390

12. trans hexadecenoyl-[acp] reductase (rxn08392_c0), EC 1.3.1.9
   H+ + NADH + (2E)-Hexadecenoyl-[acp] => NAD + Palmitoyl-ACP  (cytosol)
   Genes: MAHDIM_03195

13. 3-oxoacyl-[acyl-carrier-protein] synthase (n-C18:0) (rxn08001_c0), EC 2.3.1.179, 2.3.1.41
   H+ + Malonyl-acyl-carrierprotein- + Palmitoyl-ACP => CO2 + ACP + 3-Oxooctadecanoyl-[acyl-carrier protein]  (cytosol)
   Genes: MAHDIM_04625

14. (3R)-3-Hydroxybutanoyl-[acyl-carrier-protein] hydro-lyase (rxn05333_c0), EC 4.2.1.59, 4.2.1.58, 4.2.1.60, 4.2.1.61
   (R)-3-Hydroxydecanoyl-[acyl-carrier protein] <=> H2O + (2E)-Decenoyl-[acp]  (cytosol)
   Genes: MAHDIM_03190 or MAHDIM_04390 or MAHDIM_04635

15. Decanoyl-[acyl-carrier protein]:malonyl-CoA C-acyltransferase(decarboxylating, oxoacyl- and enoyl-reducing) (rxn05327_c0), EC 1.3.1.9
   H+ + NADH + (2E)-Decenoyl-[acp] => NAD + Decanoyl-ACP  (cytosol)
   Genes: MAHDIM_03195 or MAHDIM_04390

16. Decanoyl-[acyl-carrier protein]:malonyl-[acyl-carrier-protein] C-acyltransferase (decarboxylating) (rxn05348_c0), EC 2.3.1.180
   H+ + Decanoyl-ACP + Malonyl-acyl-carrierprotein- => CO2 + 3-oxododecanoyl-acp + ACP  (cytosol)
   Genes: MAHDIM_04390 or MAHDIM_04605 or MAHDIM_04625

17. (3R)-3-Hydroxybutanoyl-[acyl-carrier-protein] hydro-lyase (rxn05334_c0), EC 4.2.1.59, 4.2.1.58, 4.2.1.60, 4.2.1.61
   (R)-3-Hydroxyoctanoyl-[acyl-carrier protein] => H2O + (2E)-Octenoyl-[acp]  (cytosol)
   Genes: MAHDIM_03190 or MAHDIM_04390 or MAHDIM_04635

18. Octanoyl-[acyl-carrier protein]:malonyl-CoA C-acyltransferase(decarboxylating, oxoacyl- and enoyl-reducing) (rxn05325_c0), EC 1.3.1.9
   H+ + NADH + (2E)-Octenoyl-[acp] => NAD + Octanoyl-ACP  (cytosol)
   Genes: MAHDIM_03195 or MAHDIM_04390

19. Octanoyl-[acyl-carrier protein]:malonyl-[acyl-carrier-protein] C-acyltransferase (decarboxylating) (rxn05343_c0), EC 2.3.1.180
   H+ + Octanoyl-ACP + Malonyl-acyl-carrierprotein- => CO2 + 3-oxodecanoyl-acp + ACP  (cytosol)
   Genes: MAHDIM_04390 or MAHDIM_04605 or MAHDIM_04625

20. (3R)-3-Hydroxypalmitoyl-[acyl-carrier-protein] hydro-lyase (rxn05335_c0), EC 4.2.1.59, 4.2.1.58, 4.2.1.60, 4.2.1.61
   HMA <=> H2O + (2E)-Tetradecenoyl-[acp]  (cytosol)
   Genes: MAHDIM_03190 or MAHDIM_04390 or MAHDIM_04635

21. Tetradecanoyl-[acyl-carrier protein]:malonyl-CoA C-acyltransferase(decarboxylating, oxoacyl- and enoyl-reducing) (rxn05323_c0), EC 1.3.1.9
   H+ + NADH + (2E)-Tetradecenoyl-[acp] => NAD + Myristoyl-ACP  (cytosol)
   Genes: MAHDIM_03195 or MAHDIM_04390

22. Tetradecanoyl-[acyl-carrier protein]:malonyl-[acyl-carrier-protein] C-acyltransferase (decarboxylating) (rxn05344_c0), EC 2.3.1.180
   H+ + Myristoyl-ACP + Malonyl-acyl-carrierprotein- => CO2 + 3-oxohexadecanoyl-acp + ACP  (cytosol)
   Genes: MAHDIM_04390 or MAHDIM_04605 or MAHDIM_04625

23. acyl-[acyl-carrier-protein]:NAD+ oxidoreductase (rxn05994_c0), EC 1.3.1.9
   H+ + NADH + trans-2,3-Dehydroacyl-[acyl-carrier protein] => NAD + Acyl-[acyl-carrier protein]  (cytosol)
   Genes: MAHDIM_03195

24. (3R)-3-Hydroxypalmitoyl-[acyl-carrier protein] hydro-lyase (rxn06698_c0), EC 4.2.1.59, 4.2.1.58, 4.2.1.60, 4.2.1.61
   R-3-hydroxypalmitoyl-acyl-carrierprotein- <=> H2O + 2-Hexadecenoyl-[acyl-carrier protein]  (cytosol)
   Genes: MAHDIM_03190 or MAHDIM_04635

25. rxn07579 (rxn07579_c0), EC 1.3.1.9
   H+ + NADH + (2E)-Octadecenoyl-[acp] => NAD + Stearoyl-[acyl-carrier protein]  (cytosol)
   Genes: MAHDIM_03195

26. 3-hydroxyacyl-[acyl-carrier-protein] dehydratase (n-C12:1) (rxn07976_c0), EC 4.2.1.59, 4.2.1.58, 4.2.1.60, 4.2.1.61
   (R)-3-hydroxy-cis-dodec-5-enoyl-[acyl-carrier protein] => H2O + trans-3-cis-5-dodecenoyl-[acyl-carrier protein]  (cytosol)
   Genes: MAHDIM_03190 or MAHDIM_04635

27. enoyl-[acyl-carrier-protein] reductase (NADH) (n-C12:1) (rxn08386_c0), EC 1.3.1.9
   H+ + NADH + trans-3-cis-5-dodecenoyl-[acyl-carrier protein] <=> NAD + cis-dodec-5-enoyl-[acyl-carrier protein]  (cytosol)
   Genes: MAHDIM_03195

28. 3-oxoacyl-[acyl-carrier-protein] synthase (n-C14:1) (rxn07998_c0), EC 2.3.1.179, 2.3.1.41
   H+ + Malonyl-acyl-carrierprotein- + cis-dodec-5-enoyl-[acyl-carrier protein] => CO2 + ACP + 3-oxo-cis-myristol-7-eoyl-[acyl-carrier protein]  (cytosol)
   Genes: MAHDIM_04625

29. 3-hydroxyacyl-[acyl-carrier-protein] dehydratase (n-C14:1) (rxn07977_c0), EC 4.2.1.59, 4.2.1.58, 4.2.1.60, 4.2.1.61
   (R)-3-hydroxy-cis-myristol-7-eoyl-[acyl-carrier protein] => H2O + trans-3-cis-7-myristoleoyl-[acyl-carrier protein]  (cytosol)
   Genes: MAHDIM_03190 or MAHDIM_04635

30. enoyl-[acyl-carrier-protein] reductase (NADH) (n-C14:1) (rxn08390_c0), EC 1.3.1.9
   H+ + NADH + trans-3-cis-7-myristoleoyl-[acyl-carrier protein] <=> NAD + Tetradecenoyl-ACP  (cytosol)
   Genes: MAHDIM_03195

31. 3-oxoacyl-[acyl-carrier-protein] synthase (n-C16:1) (rxn08000_c0), EC 2.3.1.179, 2.3.1.41
   H+ + Malonyl-acyl-carrierprotein- + Tetradecenoyl-ACP => CO2 + ACP + 3-oxo-cis-palm-9-eoyl-[acyl-carrier protein]  (cytosol)
   Genes: MAHDIM_04625

32. 3-hydroxyacyl-[acyl-carrier-protein] dehydratase (n-C16:1) (rxn07978_c0), EC 4.2.1.59, 4.2.1.58, 4.2.1.60, 4.2.1.61
   (R)-3-hydroxy-cis-palm-9-eoyl-[acyl-carrier protein] => H2O + trans-3-cis-9-palmitoleoyl-[acyl-carrier protein]  (cytosol)
   Genes: MAHDIM_03190 or MAHDIM_04635

33. enoyl-[acyl-carrier-protein] reductase (NADH) (n-C16:1) (rxn08394_c0), EC 1.3.1.9
   H+ + NADH + trans-3-cis-9-palmitoleoyl-[acyl-carrier protein] <=> NAD + Hexadecenoyl-ACP  (cytosol)
   Genes: MAHDIM_03195

34. 3-oxoacyl-[acyl-carrier-protein] synthase (n-C18:1) (rxn08002_c0), EC 2.3.1.179, 2.3.1.41
   H+ + Malonyl-acyl-carrierprotein- + Hexadecenoyl-ACP => CO2 + ACP + 3-oxo-cis-vacc-11-enoyl-[acyl-carrier protein]  (cytosol)
   Genes: MAHDIM_04625

35. 3-hydroxyacyl-[acyl-carrier-protein] dehydratase (n-C18:0) (rxn07979_c0), EC 4.2.1.59, 4.2.1.58, 4.2.1.60, 4.2.1.61
   R-3-Hydroxyoctadecanoyl-acyl-carrierprotein- => H2O + trans-octadec-2-enoyl-[acyl-carrier protein]  (cytosol)
   Genes: MAHDIM_03190 or MAHDIM_04635

36. 3-hydroxyacyl-[acyl-carrier-protein] dehydratase (n-C18:1) (rxn07980_c0), EC 4.2.1.59, 4.2.1.58, 4.2.1.60, 4.2.1.61
   (R)-3-hydroxy-cis-vacc-11-enoyl-[acyl-carrier protein] => H2O + trans-3-cis-11-vacceoyl-[acyl-carrier protein]  (cytosol)
   Genes: MAHDIM_03190 or MAHDIM_04635

37. enoyl-[acyl-carrier-protein] reductase (NADH) (n-C18:1) (rxn08398_c0), EC 1.3.1.9
   H+ + NADH + trans-3-cis-11-vacceoyl-[acyl-carrier protein] <=> NAD + Octadecenoyl-ACP  (cytosol)
   Genes: MAHDIM_03195

38. 3-oxoacyl-[acyl-carrier-protein] synthase (n-C12:1) (rxn07997_c0), EC 2.3.1.179, 2.3.1.41
   H+ + Malonyl-acyl-carrierprotein- + cis-dec-3-enoyl-[acyl-carrier protein] => CO2 + ACP + 3-oxo-cis-dodec-5-enoyl-[acyl-carrier protein]  (cytosol)
   Genes: MAHDIM_04625

39. b-ketoacyl synthetase (Iso-C14:0) (rxn13667_c0), EC 2.3.1.179, 2.3.1.41
   12 H+ + 8 NADPH + 4 Malonyl-acyl-carrierprotein- + Iso-C6:0 ACP => 4 H2O + 4 CO2 + 8 NADP + 4 ACP + Iso-C14:0 ACP  (cytosol)
   Genes: MAHDIM_04625

40. b-ketoacyl synthetase (Iso-C15:0) (rxn13668_c0), EC 2.3.1.179, 2.3.1.41
   12 H+ + 8 NADPH + 4 Malonyl-acyl-carrierprotein- + Iso-C7:0 ACP => 4 H2O + 4 CO2 + 8 NADP + 4 ACP + iso-C15:0 ACP  (cytosol)
   Genes: MAHDIM_04625

41. b-ketoacyl synthetase (C15:0) (rxn13669_c0), EC 2.3.1.179, 2.3.1.41
   15 H+ + 10 NADPH + 5 Malonyl-acyl-carrierprotein- + Fatty Acid (n-C5:0 ACP) => 5 H2O + 5 CO2 + 10 NADP + 5 ACP + pentadecanoyl-ACP (n-C15:0ACP)  (cytosol)
   Genes: MAHDIM_04625

42. b-ketoacyl synthetase (Iso-C16:0) (rxn13671_c0), EC 2.3.1.179, 2.3.1.41
   15 H+ + 10 NADPH + 5 Malonyl-acyl-carrierprotein- + Iso-C6:0 ACP => 5 H2O + 5 CO2 + 10 NADP + 5 ACP + Iso-C16:0 ACP  (cytosol)
   Genes: MAHDIM_04625

43. b-ketoacyl synthetase (C17:0) (rxn13673_c0), EC 2.3.1.179, 2.3.1.41
   18 H+ + 12 NADPH + 6 Malonyl-acyl-carrierprotein- + Fatty Acid (n-C5:0 ACP) => 6 H2O + 6 CO2 + 12 NADP + 6 ACP + heptadecanoyl-ACP (n-C17:0ACP)  (cytosol)
   Genes: MAHDIM_04625

44. MALONYL-ACPDECARBOX-RXN (rxn27984_c0), EC 2.3.1.179, 2.3.1.41
   H+ + Malonyl-acyl-carrierprotein- => CO2 + Acetyl-ACP  (cytosol)
   Genes: MAHDIM_04625

45. Acyl-[acyl-carrier-protein]:malonyl-[acyl-carrier-protein] C-acyltransferase (decarboxylating) (rxn05347_c0), EC 2.3.1.180
   H+ + Malonyl-acyl-carrierprotein- + Acetyl-ACP => CO2 + Acetoacetyl-ACP + ACP  (cytosol)
   Genes: MAHDIM_04390 or MAHDIM_04605 or MAHDIM_04625